Lactobacillus rhamnosus strain 979_LRHA (Tjmoutinho/Lactobacillus): Fructose and mannose metabolism
Organism: Lacticaseibacillus rhamnosus
10 reactions and 19 genes.
The model file names no subsystems; reactions are grouped by the subsystem or pathway that their identifiers have in BiGG, VMH, KEGG or MetaCyc, so a group may be only a fragment of its pathway.

1. D-sorbitol-6-phosphate:NAD 2-oxidoreductase (rxn03886_c), EC 1.1.1.140
   NAD + Sorbitol 6-phosphate ⇌ NADH + H+ + D-fructose-6-phosphate  (cytosol)
   Genes: 47715__SBML_DOTsSBML_DOT__peg_._1824 or 47715__SBML_DOTsSBML_DOT__peg_._1824

2. ATP:6-deoxy-L-galactose 1-phosphotransferase (rxn02262_c), EC 2.7.1.52
   ATP + L-Fucose ⇌ ADP + H+ + L-Fucose 1-phosphate  (cytosol)
   Genes: 47715__SBML_DOTsSBML_DOT__peg_._2589

3. ATP:D-fructose 1-phosphotransferase (rxn00627_c), EC 2.7.1.3
   ATP + D-Fructose ⇌ ADP + H+ + D-fructose-1-phosphate  (cytosol)
   Genes: 47715__SBML_DOTsSBML_DOT__peg_._2141

4. ATP:D-fructose-1-phosphate 6-phosphotransferase (rxn01492_c), EC 2.7.1.56
   ATP + D-fructose-1-phosphate ⇌ ADP + H+ + D-fructose-1,6-bisphosphate  (cytosol)
   Genes: ((47715__SBML_DOTsSBML_DOT__peg_._1825 or 47715__SBML_DOTsSBML_DOT__peg_._202 or 47715__SBML_DOTsSBML_DOT__peg_._3010) and 47715__SBML_DOTsSBML_DOT__peg_._2589) or (47715__SBML_DOTsSBML_DOT__peg_._1177 or 47715__SBML_DOTsSBML_DOT__peg_._3024)

5. D-Fructose 1-phosphate D-glyceraldehyde-3-phosphate-lyase (rxn01870_c), EC 4.1.2.13
   D-fructose-1-phosphate ⇌ Glycerone-phosphate + D-Glyceraldehyde  (cytosol)
   Genes: 47715__SBML_DOTsSBML_DOT__peg_._1471 or 47715__SBML_DOTsSBML_DOT__peg_._1676

6. L-Rhamnulose-1-phosphate lactaldehyde-lyase (rxn01621_c), EC 4.1.2.19
   L-Rhamnulose 1-phosphate ⇌ Glycerone-phosphate + L-Lactaldehyde  (cytosol)
   Genes: (47715__SBML_DOTsSBML_DOT__peg_._11 or 47715__SBML_DOTsSBML_DOT__peg_._220) or (47715__SBML_DOTsSBML_DOT__peg_._1464 or 47715__SBML_DOTsSBML_DOT__peg_._2504)

7. L-fucose aldose-ketose-isomerase (rxn02263_c), EC 5.3.1.25, 5.3.1.3
   L-Fucose ⇌ L-Fuculose  (cytosol)
   Genes: 47715__SBML_DOTsSBML_DOT__peg_._12

8. L-Rhamnose ketol-isomerase (rxn01761_c), EC 5.3.1.14
   L-Rhamnose ⇌ L-Rhamnulose  (cytosol)
   Genes: 47715__SBML_DOTsSBML_DOT__peg_._10 or 47715__SBML_DOTsSBML_DOT__peg_._10

9. ATP:L-rhamnulose 1-phosphotransferase (rxn02161_c), EC 2.7.1.5
   ATP + L-Rhamnulose ⇌ ADP + H+ + L-Rhamnulose 1-phosphate  (cytosol)
   Genes: 47715__SBML_DOTsSBML_DOT__peg_._13 or 47715__SBML_DOTsSBML_DOT__peg_._8

10. D-Mannose 6-phosphate 1,6-phosphomutase (rxn01329_c), EC 5.4.2.8
   D-mannose-6-phosphate ⇌ D-Mannose1-phosphate  (cytosol)
   Genes: 47715__SBML_DOTsSBML_DOT__peg_._451

Genes: 47715__SBML_DOTsSBML_DOT__peg_._1825, 47715__SBML_DOTsSBML_DOT__peg_._202, 47715__SBML_DOTsSBML_DOT__peg_._3010, 47715__SBML_DOTsSBML_DOT__peg_._2589, 47715__SBML_DOTsSBML_DOT__peg_._1177, 47715__SBML_DOTsSBML_DOT__peg_._3024, 47715__SBML_DOTsSBML_DOT__peg_._13, 47715__SBML_DOTsSBML_DOT__peg_._8, 47715__SBML_DOTsSBML_DOT__peg_._1824, 47715__SBML_DOTsSBML_DOT__peg_._2141, 47715__SBML_DOTsSBML_DOT__peg_._1471, 47715__SBML_DOTsSBML_DOT__peg_._1676, 47715__SBML_DOTsSBML_DOT__peg_._12, 47715__SBML_DOTsSBML_DOT__peg_._10, 47715__SBML_DOTsSBML_DOT__peg_._11, 47715__SBML_DOTsSBML_DOT__peg_._220, 47715__SBML_DOTsSBML_DOT__peg_._1464, 47715__SBML_DOTsSBML_DOT__peg_._2504, 47715__SBML_DOTsSBML_DOT__peg_._451